A KEGG organism pathway
Organism: Streptomyces noursei ZPM (Prokaryotes > Bacteria > Actinomycetota > Streptomyces) (part 2 of 10)
Genes are placed on KEGG's reference pathway by orthology. The organism may not use every step.

## Reaction sequence 7
1) alpha-D-Glucose <=> alpha-D-Glucose 6-phosphate. ATP + alpha-D-Glucose <=> ADP + alpha-D-Glucose 6-phosphate (R01786, EC 2.7.1.2). Catalysed by glucokinase: SAZ_09700, SAZ_14375, SAZ_25565, SAZ_32310. Alternatively: Polyphosphate + alpha-D-Glucose <=> Polyphosphate + alpha-D-Glucose 6-phosphate (R02189, EC 2.7.1.63). Catalysed by polyphosphate glucokinase: SAZ_27775.
2) alpha-D-Glucose 6-phosphate <=> D-Fructose 6-phosphate. Reaction R13199 (pgi), as in step 9 of reaction sequence 4.
3) D-Fructose 6-phosphate <=> D-Fructose 1,6-bisphosphate. ATP + D-Fructose 6-phosphate <=> ADP + D-Fructose 1,6-bisphosphate (R00756, EC 2.7.1.11). Catalysed by ATP-dependent phosphofructokinase / diphosphate-dependent phosphofructokinase: SAZ_14340, SAZ_29375, SAZ_37765.
4) D-Fructose 1,6-bisphosphate <=> Glycerone phosphate + D-Glyceraldehyde 3-phosphate (R01068, EC 4.1.2.13). Catalysed by fructose-bisphosphate aldolase, class II: SAZ_21395, SAZ_34950.
5) Glycerone phosphate <=> D-Glyceraldehyde 3-phosphate. D-Glyceraldehyde 3-phosphate <=> Glycerone phosphate (R01015, EC 5.3.1.1). Catalysed by triosephosphate isomerase (TIM): SAZ_13435.
6) D-Glyceraldehyde 3-phosphate <=> 3-Phospho-D-glyceroyl phosphate. D-Glyceraldehyde 3-phosphate + Orthophosphate + NAD+ <=> 3-Phospho-D-glyceroyl phosphate + NADH + H+ (R01061, EC 1.2.1.12). Catalysed by glyceraldehyde 3-phosphate dehydrogenase (phosphorylating): SAZ_07365, gapA (SAZ_13445).
7) 3-Phospho-D-glyceroyl phosphate <=> 3-Phospho-D-glycerate. ATP + 3-Phospho-D-glycerate <=> ADP + 3-Phospho-D-glyceroyl phosphate (R01512, EC 2.7.2.3). Catalysed by phosphoglycerate kinase: pgk (SAZ_13440).
8) 3-Phospho-D-glycerate <=> 2-Phospho-D-glycerate. 2-Phospho-D-glycerate <=> 3-Phospho-D-glycerate (R01518, EC 5.4.2.11). Catalysed by 2,3-bisphosphoglycerate-dependent phosphoglycerate mutase: gpmA (SAZ_25245); 2,3-bisphosphoglycerate-dependent phosphoglycerate mutase: SAZ_23770.
9) 2-Phospho-D-glycerate <=> Phosphoenolpyruvate. 2-Phospho-D-glycerate <=> Phosphoenolpyruvate + H2O (R00658, EC 4.2.1.11). Catalysed by enolase 1/2/3: eno (SAZ_09990), eno (SAZ_18830).
10) Phosphoenolpyruvate <=> Pyruvate. ATP + Pyruvate <=> ADP + Phosphoenolpyruvate (R00200, EC 2.7.1.40). Catalysed by pyruvate kinase: SAZ_13750, SAZ_29360.

## Reaction sequence 8
1) 5-Phospho-alpha-D-ribose 1-diphosphate <=> 1-(5-Phospho-D-ribosyl)-ATP. 1-(5-Phospho-D-ribosyl)-ATP + Diphosphate <=> ATP + 5-Phospho-alpha-D-ribose 1-diphosphate (R01071, EC 2.4.2.17). Catalysed by ATP phosphoribosyltransferase: SAZ_10030.
2) 1-(5-Phospho-D-ribosyl)-ATP <=> Phosphoribosyl-AMP. 1-(5-Phospho-D-ribosyl)-ATP + H2O <=> Phosphoribosyl-AMP + Diphosphate (R04035, EC 3.6.1.31). Catalysed by phosphoribosyl-ATP pyrophosphohydrolase: hisE (SAZ_10035).
3) Phosphoribosyl-AMP <=> 5-(5-Phospho-D-ribosylaminoformimino)-1-(5-phosphoribosyl)-imidazole-4-carboxamide. Phosphoribosyl-AMP + H2O <=> 5-(5-Phospho-D-ribosylaminoformimino)-1-(5-phosphoribosyl)-imidazole-4-carboxamide (R04037, EC 3.5.4.19). Catalysed by phosphoribosyl-AMP cyclohydrolase: SAZ_13930.
4) 5-(5-Phospho-D-ribosylaminoformimino)-1-(5-phosphoribosyl)-imidazole-4-carboxamide <=> N-(5'-Phospho-D-1'-ribulosylformimino)-5-amino-1-(5''-phospho-D-ribosyl)-4-imidazolecarboxamide (R04640, EC 5.3.1.16). Catalysed by phosphoribosyl isomerase A: SAZ_13975.
5) N-(5'-Phospho-D-1'-ribulosylformimino)-5-amino-1-(5''-phospho-D-ribosyl)-4-imidazolecarboxamide <=> D-erythro-1-(Imidazol-4-yl)glycerol 3-phosphate. N-(5'-Phospho-D-1'-ribulosylformimino)-5-amino-1-(5''-phospho-D-ribosyl)-4-imidazolecarboxamide + L-Glutamine <=> D-erythro-1-(Imidazol-4-yl)glycerol 3-phosphate + 1-(5'-Phosphoribosyl)-5-amino-4-imidazolecarboxamide + L-Glutamate (R04558, EC 4.3.2.10). Catalysed by imidazole glycerol-phosphate synthase subunit HisF: SAZ_13965; imidazole glycerol-phosphate synthase subunit HisH: SAZ_13980.
6) D-erythro-1-(Imidazol-4-yl)glycerol 3-phosphate <=> 3-(Imidazol-4-yl)-2-oxopropyl phosphate. D-erythro-1-(Imidazol-4-yl)glycerol 3-phosphate <=> 3-(Imidazol-4-yl)-2-oxopropyl phosphate + H2O (R03457, EC 4.2.1.19). Catalysed by imidazoleglycerol-phosphate dehydratase: SAZ_13990.
7) 3-(Imidazol-4-yl)-2-oxopropyl phosphate <=> L-Histidinol phosphate. L-Histidinol phosphate + 2-Oxoglutarate <=> 3-(Imidazol-4-yl)-2-oxopropyl phosphate + L-Glutamate (R03243, EC 2.6.1.9). Catalysed by histidinol-phosphate aminotransferase: SAZ_13155, SAZ_13995, SAZ_22750.
8) L-Histidinol phosphate <=> L-Histidinol. L-Histidinol phosphate + H2O <=> L-Histidinol + Orthophosphate (R03013, EC 3.1.3.15). Catalysed by histidinol-phosphatase: SAZ_28415.
9) L-Histidinol <=> L-Histidinal. L-Histidinol + NAD+ <=> L-Histidinal + NADH + H+ (R03012, EC 1.1.1.23). Catalysed by histidinol dehydrogenase: SAZ_14000.
10) L-Histidinal <=> L-Histidine. L-Histidinal + H2O + NAD+ <=> L-Histidine + NADH + H+ (R01163, EC 1.1.1.23). Catalysed by histidinol dehydrogenase: SAZ_14000.

## Reaction sequence 9
1) L-Aspartate <=> 4-Phospho-L-aspartate. ATP + L-Aspartate <=> ADP + 4-Phospho-L-aspartate (R00480, EC 2.7.2.4). Catalysed by aspartate kinase: SAZ_23895.
2) 4-Phospho-L-aspartate <=> L-Aspartate 4-semialdehyde. L-Aspartate 4-semialdehyde + Orthophosphate + NADP+ <=> 4-Phospho-L-aspartate + NADPH + H+ (R02291, EC 1.2.1.11). Catalysed by aspartate-semialdehyde dehydrogenase: SAZ_16860, SAZ_23900.
3) L-Aspartate 4-semialdehyde <=> (2S,4S)-4-Hydroxy-2,3,4,5-tetrahydrodipicolinate. L-Aspartate 4-semialdehyde + Pyruvate <=> (2S,4S)-4-Hydroxy-2,3,4,5-tetrahydrodipicolinate + H2O (R10147, EC 4.3.3.7). Catalysed by 4-hydroxy-tetrahydrodipicolinate synthase: SAZ_08565, SAZ_15090, SAZ_30840.
4) (2S,4S)-4-Hydroxy-2,3,4,5-tetrahydrodipicolinate <=> 2,3,4,5-Tetrahydrodipicolinate. 2,3,4,5-Tetrahydrodipicolinate + NAD+ + H2O <=> (2S,4S)-4-Hydroxy-2,3,4,5-tetrahydrodipicolinate + NADH + H+ (R04198, EC 1.17.1.8). Catalysed by 4-hydroxy-tetrahydrodipicolinate reductase: SAZ_30815. Alternatively: 2,3,4,5-Tetrahydrodipicolinate + NADP+ + H2O <=> (2S,4S)-4-Hydroxy-2,3,4,5-tetrahydrodipicolinate + NADPH + H+ (R04199, EC 1.17.1.8). Catalysed by 4-hydroxy-tetrahydrodipicolinate reductase: SAZ_30815.
5) 2,3,4,5-Tetrahydrodipicolinate <=> N-Succinyl-2-L-amino-6-oxoheptanedioate. Succinyl-CoA + 2,3,4,5-Tetrahydrodipicolinate + H2O <=> CoA + N-Succinyl-2-L-amino-6-oxoheptanedioate (R04365, EC 2.3.1.117). Catalysed by 2,3,4,5-tetrahydropyridine-2,6-dicarboxylate N-succinyltransferase: SAZ_13305.
6) N-Succinyl-2-L-amino-6-oxoheptanedioate <=> N-Succinyl-LL-2,6-diaminoheptanedioate. N-Succinyl-LL-2,6-diaminoheptanedioate + 2-Oxoglutarate <=> N-Succinyl-2-L-amino-6-oxoheptanedioate + L-Glutamate (R04475, EC 2.6.1.17). Catalysed by acetylornithine/N-succinyldiaminopimelate aminotransferase: argD (SAZ_10770), SAZ_39080; N-succinyldiaminopimelate aminotransferase: SAZ_21415.
7) N-Succinyl-LL-2,6-diaminoheptanedioate <=> LL-2,6-Diaminoheptanedioate. N-Succinyl-LL-2,6-diaminoheptanedioate + H2O <=> Succinate + LL-2,6-Diaminoheptanedioate (R02734, EC 3.5.1.18). Catalysed by succinyl-diaminopimelate desuccinylase: SAZ_28020.
8) LL-2,6-Diaminoheptanedioate <=> meso-2,6-Diaminoheptanedioate (R02735, EC 5.1.1.7). Catalysed by diaminopimelate epimerase: SAZ_12535.
9) meso-2,6-Diaminoheptanedioate <=> L-Lysine. meso-2,6-Diaminoheptanedioate <=> L-Lysine + CO2 (R00451, EC 4.1.1.20). Catalysed by diaminopimelate decarboxylase: SAZ_01145, SAZ_18715, SAZ_22880, SAZ_28930, SAZ_38740.

## Reaction sequence 10
1) L-Glutamate <=> L-Glutamyl-tRNA(Glu). tRNA(Glu) + L-Glutamate + ATP <=> L-Glutamyl-tRNA(Glu) + Diphosphate + AMP (R05578, EC 6.1.1.17). Catalysed by glutamyl-tRNA synthetase: SAZ_30015.
2) L-Glutamyl-tRNA(Glu) <=> (S)-4-Amino-5-oxopentanoate. L-Glutamyl-tRNA(Glu) + NADPH + H+ <=> (S)-4-Amino-5-oxopentanoate + tRNA(Glu) + NADP+ (R04109, EC 1.2.1.70). Catalysed by glutamyl-tRNA reductase: SAZ_20955.
3) (S)-4-Amino-5-oxopentanoate <=> 5-Aminolevulinate. 5-Aminolevulinate <=> (S)-4-Amino-5-oxopentanoate (R02272, EC 5.4.3.8). Catalysed by glutamate-1-semialdehyde 2,1-aminomutase: SAZ_06195, SAZ_20840, SAZ_32530.
4) 5-Aminolevulinate <=> Porphobilinogen. 2 5-Aminolevulinate <=> Porphobilinogen + 2 H2O (R00036, EC 4.2.1.24). Catalysed by porphobilinogen synthase: SAZ_20940.
5) Porphobilinogen <=> Hydroxymethylbilane. 4 Porphobilinogen + H2O <=> Hydroxymethylbilane + 4 Ammonia (R00084, EC 2.5.1.61). Catalysed by hydroxymethylbilane synthase: SAZ_04975, SAZ_20950.
6) Hydroxymethylbilane <=> Uroporphyrinogen III. Hydroxymethylbilane <=> Uroporphyrinogen III + H2O (R03165, EC 4.2.1.75). Catalysed by uroporphyrinogen-III synthase: SAZ_18085; uroporphyrinogen III methyltransferase / synthase: SAZ_20945.
7) Uroporphyrinogen III <=> Coproporphyrinogen III. Uroporphyrinogen III <=> Coproporphyrinogen III + 4 CO2 (R03197, EC 4.1.1.37). Catalysed by uroporphyrinogen decarboxylase: SAZ_31300.
8) Coproporphyrinogen III <=> Protoporphyrinogen IX. Coproporphyrinogen III + 2 S-Adenosyl-L-methionine <=> Protoporphyrinogen IX + 2 CO2 + 2 L-Methionine + 2 5'-Deoxyadenosine (R06895, EC 1.3.98.3). Catalysed by oxygen-independent coproporphyrinogen III oxidase: SAZ_35285, SAZ_40715.
9) Protoporphyrinogen IX <=> Protoporphyrin. Protoporphyrinogen IX + 3 Oxygen <=> Protoporphyrin + 3 Hydrogen peroxide (R03222, EC 1.3.3.4). Catalysed by protoporphyrinogen/coproporphyrinogen III oxidase: SAZ_31325.
10) Protoporphyrin <=> Heme. Protoporphyrin + Fe2+ <=> Heme + 2 H+ (R00310, EC 4.98.1.1). Catalysed by protoporphyrin/coproporphyrin ferrochelatase: SAZ_12265.

## Reaction sequence 11
1) L-Leucine <=> 4-Methyl-2-oxopentanoate. L-Leucine + 2-Oxoglutarate <=> 4-Methyl-2-oxopentanoate + L-Glutamate (R01090, EC 2.6.1.42). Catalysed by branched-chain amino acid aminotransferase: SAZ_10595, SAZ_29875, SAZ_39330.
2) 4-Methyl-2-oxopentanoate + Enzyme N6-(lipoyl)lysine => [Dihydrolipoyllysine-residue (2-methylpropanoyl)transferase] S-(3-methylbutanoyl)dihydrolipoyllysine. 4-Methyl-2-oxopentanoate + Thiamin diphosphate <=> 3-Methyl-1-hydroxybutyl-ThPP + CO2 (R07601, EC 1.2.4.4). Catalysed by 2-oxoisovalerate dehydrogenase E1 component subunit alpha: SAZ_22085, SAZ_22155; 2-oxoisovalerate dehydrogenase E1 component subunit beta: SAZ_22080, SAZ_22150. Then: 3-Methyl-1-hydroxybutyl-ThPP + Enzyme N6-(lipoyl)lysine <=> [Dihydrolipoyllysine-residue (2-methylpropanoyl)transferase] S-(3-methylbutanoyl)dihydrolipoyllysine + Thiamin diphosphate (R07602, EC 1.2.4.4). Catalysed by 2-oxoisovalerate dehydrogenase E1 component subunit alpha: SAZ_22085, SAZ_22155; 2-oxoisovalerate dehydrogenase E1 component subunit beta: SAZ_22080, SAZ_22150.
3) [Dihydrolipoyllysine-residue (2-methylpropanoyl)transferase] S-(3-methylbutanoyl)dihydrolipoyllysine <=> 3-Methylbutanoyl-CoA + Enzyme N6-(dihydrolipoyl)lysine. 3-Methylbutanoyl-CoA + Enzyme N6-(dihydrolipoyl)lysine <=> CoA + [Dihydrolipoyllysine-residue (2-methylpropanoyl)transferase] S-(3-methylbutanoyl)dihydrolipoyllysine (R04097, EC 2.3.1.168). Catalysed by 2-oxoisovalerate dehydrogenase E2 component (dihydrolipoyl transacylase): SAZ_22075, SAZ_22145.
4) Enzyme N6-(dihydrolipoyl)lysine <=> Enzyme N6-(lipoyl)lysine. Reaction R07618 (SAZ_04950, SAZ_14645), as in step 6 of reaction sequence 3.
5) From the product of step 3: 3-Methylbutanoyl-CoA <=> 3-Methylcrotonyl-CoA. 3-Methylbutanoyl-CoA + FAD <=> 3-Methylcrotonyl-CoA + FADH2 (R04095, EC 1.3.8.7). Catalysed by acyl-CoA dehydrogenase: SAZ_11445, SAZ_31005, SAZ_38600, SAZ_39595, SAZ_40670.
6) 3-Methylcrotonyl-CoA <=> 3-Methylglutaconyl-CoA. ATP + 3-Methylcrotonyl-CoA + HCO3- <=> ADP + Orthophosphate + 3-Methylglutaconyl-CoA (R04138, EC 6.4.1.4). Catalysed by 3-methylcrotonyl-CoA carboxylase alpha subunit: SAZ_17335; 3-methylcrotonyl-CoA carboxylase beta subunit: SAZ_17330.
7) 3-Methylglutaconyl-CoA <=> (S)-3-Hydroxy-3-methylglutaryl-CoA. (S)-3-Hydroxy-3-methylglutaryl-CoA <=> 3-Methylglutaconyl-CoA + H2O (R02085, EC 4.2.1.18). Catalysed by methylglutaconyl-CoA hydratase: SAZ_37170.
8) (S)-3-Hydroxy-3-methylglutaryl-CoA <=> Acetoacetate. (S)-3-Hydroxy-3-methylglutaryl-CoA <=> Acetyl-CoA + Acetoacetate (R01360, EC 4.1.3.4). Catalysed by hydroxymethylglutaryl-CoA lyase: SAZ_17340.

## Reaction sequence 12
1) Oxaloacetate <=> Phosphoenolpyruvate. GTP + Oxaloacetate <=> GDP + Phosphoenolpyruvate + CO2 (R00431, EC 4.1.1.32). Catalysed by phosphoenolpyruvate carboxykinase (GTP): SAZ_27445. Alternatively: ITP + Oxaloacetate <=> IDP + Phosphoenolpyruvate + CO2 (R00726, EC 4.1.1.32). Catalysed by phosphoenolpyruvate carboxykinase (GTP): SAZ_27445.
2) Phosphoenolpyruvate <=> 2-Phospho-D-glycerate. Reaction R00658 (eno), as in step 9 of reaction sequence 7.
3) 2-Phospho-D-glycerate <=> 3-Phospho-D-glycerate. Reaction R01518 (gpmA, SAZ_23770), as in step 8 of reaction sequence 7.
4) 3-Phospho-D-glycerate <=> 3-Phospho-D-glyceroyl phosphate. Reaction R01512 (pgk), as in step 7 of reaction sequence 7.
5) 3-Phospho-D-glyceroyl phosphate <=> D-Glyceraldehyde 3-phosphate. Reaction R01061 (SAZ_07365, gapA), as in step 6 of reaction sequence 7.
6) D-Glyceraldehyde 3-phosphate <=> Glycerone phosphate. Reaction R01015 (SAZ_13435), as in step 5 of reaction sequence 7.
7) Glycerone phosphate + D-Glyceraldehyde 3-phosphate <=> D-Fructose 1,6-bisphosphate. Reaction R01068 (SAZ_21395, SAZ_34950), as in step 4 of reaction sequence 7.
8) D-Fructose 1,6-bisphosphate <=> D-Fructose 6-phosphate. D-Fructose 1,6-bisphosphate + H2O <=> D-Fructose 6-phosphate + Orthophosphate (R00762, EC 3.1.3.11). Catalysed by fructose-1,6-bisphosphatase II: glpX (SAZ_27740).

## Reaction sequence 13
1) D-Glyceraldehyde 3-phosphate + Pyruvate <=> 1-Deoxy-D-xylulose 5-phosphate. Pyruvate + D-Glyceraldehyde 3-phosphate <=> 1-Deoxy-D-xylulose 5-phosphate + CO2 (R05636, EC 2.2.1.7). Catalysed by 1-deoxy-D-xylulose-5-phosphate synthase: SAZ_31250.
2) 1-Deoxy-D-xylulose 5-phosphate <=> 2-C-Methyl-D-erythritol 4-phosphate. 2-C-Methyl-D-erythritol 4-phosphate + NADP+ <=> 1-Deoxy-D-xylulose 5-phosphate + NADPH + H+ (R05688, EC 1.1.1.267). Catalysed by 1-deoxy-D-xylulose-5-phosphate reductoisomerase: SAZ_30590.
3) 2-C-Methyl-D-erythritol 4-phosphate <=> 4-(Cytidine 5'-diphospho)-2-C-methyl-D-erythritol. 2-C-Methyl-D-erythritol 4-phosphate + CTP <=> 4-(Cytidine 5'-diphospho)-2-C-methyl-D-erythritol + Diphosphate (R05633, EC 2.7.7.60). Catalysed by 2-C-methyl-D-erythritol 4-phosphate cytidylyltransferase: SAZ_25370.
4) 4-(Cytidine 5'-diphospho)-2-C-methyl-D-erythritol <=> 2-Phospho-4-(cytidine 5'-diphospho)-2-C-methyl-D-erythritol. 4-(Cytidine 5'-diphospho)-2-C-methyl-D-erythritol + ATP <=> 2-Phospho-4-(cytidine 5'-diphospho)-2-C-methyl-D-erythritol + ADP (R05634, EC 2.7.1.148). Catalysed by 4-diphosphocytidyl-2-C-methyl-D-erythritol kinase: SAZ_19090.
5) 2-Phospho-4-(cytidine 5'-diphospho)-2-C-methyl-D-erythritol <=> 2-C-Methyl-D-erythritol 2,4-cyclodiphosphate. 2-Phospho-4-(cytidine 5'-diphospho)-2-C-methyl-D-erythritol <=> 2-C-Methyl-D-erythritol 2,4-cyclodiphosphate + CMP (R05637, EC 4.6.1.12). Catalysed by 2-C-methyl-D-erythritol 2,4-cyclodiphosphate synthase: SAZ_25375.
6) 2-C-Methyl-D-erythritol 2,4-cyclodiphosphate <=> 1-Hydroxy-2-methyl-2-butenyl 4-diphosphate. 2-C-Methyl-D-erythritol 2,4-cyclodiphosphate + 2 Reduced ferredoxin <=> 1-Hydroxy-2-methyl-2-butenyl 4-diphosphate + H2O + 2 Oxidized ferredoxin (R08689, EC 1.17.7.1). Catalysed by (E)-4-hydroxy-3-methylbut-2-enyl-diphosphate synthase: SAZ_30600. Alternatively: 1-Hydroxy-2-methyl-2-butenyl 4-diphosphate + H2O + Oxidized flavodoxin <=> 2-C-Methyl-D-erythritol 2,4-cyclodiphosphate + Reduced flavodoxin (R10859, EC 1.17.7.3). Catalysed by (E)-4-hydroxy-3-methylbut-2-enyl-diphosphate synthase: SAZ_30600.
7) 1-Hydroxy-2-methyl-2-butenyl 4-diphosphate <=> Isopentenyl diphosphate. 1-Hydroxy-2-methyl-2-butenyl 4-diphosphate + 2 Reduced ferredoxin + 2 H+ <=> Isopentenyl diphosphate + 2 Oxidized ferredoxin + H2O (R05884, EC 1.17.7.4). Catalysed by 4-hydroxy-3-methylbut-2-en-1-yl diphosphate reductase: SAZ_27770.
8) Isopentenyl diphosphate <=> Dimethylallyl diphosphate (R01123, EC 5.3.3.2). Catalysed by isopentenyl-diphosphate Delta-isomerase: SAZ_35160.

## Reaction sequence 14 (genes listed for only part of it)
1) Malonyl-CoA <=> 3,5,7,9,11,13,15-Heptaoxo-hexadecanoyl-[acp]. 8 Malonyl-CoA + Acyl-carrier protein <=> 3,5,7,9,11,13,15-Heptaoxo-hexadecanoyl-[acp] + 8 CO2 + 8 CoA (R09258, EC 2.3.1.-). Catalysed by minimal PKS ketosynthase (KS/KS alpha): SAZ_34270; minimal PKS chain-length factor (CLF/KS beta): SAZ_34275; minimal PKS acyl carrier protein: SAZ_34280.
2) 3,5,7,9,11,13,15-Heptaoxo-hexadecanoyl-[acp] <=> 7,9,12-Octaketide intermediate 1 (R09259). Catalysed by minimal PKS ketosynthase (KS/KS alpha): SAZ_34270; minimal PKS chain-length factor (CLF/KS beta): SAZ_34275; minimal PKS acyl carrier protein: SAZ_34280.
3) 7,9,12-Octaketide intermediate 1 <=> 7,9,12-Octaketide intermediate 2. 7,9,12-Octaketide intermediate 1 + NADPH + H+ <=> 7,9,12-Octaketide intermediate 2 + NADP+ (R09262, EC 1.1.1.-). Catalysed by ketoreductase: SAZ_34285.
4) 7,9,12-Octaketide intermediate 2 <=> 7,9,12-Octaketide intermediate 3. 7,9,12-Octaketide intermediate 2 <=> 7,9,12-Octaketide intermediate 3 + 2 H2O (R09265, EC 4.2.1.-). Catalysed by aromatase: SAZ_34290.
5) 7,9,12-Octaketide intermediate 3 <=> Octaketide bicyclic intermediate. 7,9,12-Octaketide intermediate 3 <=> Octaketide bicyclic intermediate + H2O (R09305, EC 4.-.-.-). Catalysed by cyclase: SAZ_11435.
6) From the substrate of step 1: Malonamoyl-[acyl-carrier protein] + Malonyl-CoA <=> 18-Carbamoyl-3,5,7,9,11,13,15,17-octaoxooctadecanoyl-[acp]. Malonamoyl-[acyl-carrier protein] + 8 Malonyl-CoA <=> 18-Carbamoyl-3,5,7,9,11,13,15,17-octaoxooctadecanoyl-[acp] + 8 CO2 + 8 CoA (R11516, EC 2.3.1.260). Catalysed by minimal PKS ketosynthase (KS/KS alpha): SAZ_34270; minimal PKS chain-length factor (CLF/KS beta): SAZ_34275; minimal PKS acyl carrier protein: SAZ_34280.
7) 18-Carbamoyl-3,5,7,9,11,13,15,17-octaoxooctadecanoyl-[acp] <=> C-9 Reduced nonaketamide. 18-Carbamoyl-3,5,7,9,11,13,15,17-octaoxooctadecanoyl-[acp] + NADPH + H+ <=> C-9 Reduced nonaketamide + NADP+ (R06642, EC 1.1.1.-). Catalysed by ketoreductase: SAZ_34285.
8) C-9 Reduced nonaketamide <=> Nonaketamide monocyclic intermediate. Reaction R09187. No gene is listed for this step.
9) Nonaketamide monocyclic intermediate <=> Nonaketamide tricyclic intermediate. Reaction R09188. No gene is listed for this step.
10) From the substrate of step 6: Malonyl-CoA <=> 3,5,7,9,11,13,15,17,19-Nonaoxo-eicosanoyl-[acp]. 10 Malonyl-CoA + Acyl-carrier protein <=> 3,5,7,9,11,13,15,17,19-Nonaoxo-eicosanoyl-[acp] + 10 CO2 + 10 CoA (R06643, EC 2.3.1.235, 2.3.1.-). Catalysed by minimal PKS ketosynthase (KS/KS alpha): SAZ_34270; minimal PKS chain-length factor (CLF/KS beta): SAZ_34275; minimal PKS acyl carrier protein: SAZ_34280.
11) 3,5,7,9,11,13,15,17,19-Nonaoxo-eicosanoyl-[acp] <=> 7,9,12-Decaketide intermediate 1. Reaction R09260. No gene is listed for this step.
12) 7,9,12-Decaketide intermediate 1 <=> 7,9,12-Decaketide intermediate 2. 7,9,12-Decaketide intermediate 1 + NADPH + H+ <=> 7,9,12-Decaketide intermediate 2 + NADP+ (R09263, EC 1.1.1.-). Catalysed by ketoreductase: SAZ_34285.
13) 7,9,12-Decaketide intermediate 2 <=> 7,9,12-Decaketide intermediate 3. Reaction R09266. No gene is listed for this step.
14) 7,9,12-Decaketide intermediate 3 <=> Deoxynogalonate. Reaction R09325. No gene is listed for this step.
15) From the product of step 10: 3,5,7,9,11,13,15,17,19-Nonaoxo-eicosanoyl-[acp] <=> 7,12-Decaketide intermediate 1. Reaction R09268. No gene is listed for this step.
16) 7,12-Decaketide intermediate 1 <=> Decaketide tricyclic intermediate. Reaction R09350. No gene is listed for this step.
17) From the product of step 10: 3,5,7,9,11,13,15,17,19-Nonaoxo-eicosanoyl-[acp] <=> 9,14-Decaketide intermediate 1. Reaction R09269. No gene is listed for this step.

## Reaction sequence 15
1) L-Glutamyl-tRNA(Glu) <=> (S)-4-Amino-5-oxopentanoate. Reaction R04109 (SAZ_20955), as in step 2 of reaction sequence 10.
2) (S)-4-Amino-5-oxopentanoate <=> 5-Aminolevulinate. Reaction R02272 (SAZ_06195, SAZ_20840, SAZ_32530), as in step 3 of reaction sequence 10.
3) 5-Aminolevulinate <=> Porphobilinogen. Reaction R00036 (SAZ_20940), as in step 4 of reaction sequence 10.
4) Porphobilinogen <=> Hydroxymethylbilane. Reaction R00084 (SAZ_04975, SAZ_20950), as in step 5 of reaction sequence 10.
5) Hydroxymethylbilane <=> Uroporphyrinogen III. Reaction R03165 (SAZ_18085, SAZ_20945), as in step 6 of reaction sequence 10.
6) Uroporphyrinogen III <=> Coproporphyrinogen III. Reaction R03197 (SAZ_31300), as in step 7 of reaction sequence 10.
7) Coproporphyrinogen III <=> Coproporphyrin III. Coproporphyrinogen III + 3 Oxygen <=> Coproporphyrin III + 3 Hydrogen peroxide (R04178, EC 1.3.3.15). Catalysed by protoporphyrinogen/coproporphyrinogen III oxidase: SAZ_31325.
8) Coproporphyrin III <=> Fe-coproporphyrin III. Fe-coproporphyrin III + 2 H+ <=> Coproporphyrin III + Fe2+ (R11329, EC 4.99.1.9). Catalysed by protoporphyrin/coproporphyrin ferrochelatase: SAZ_12265.
9) Fe-coproporphyrin III <=> Heme. Fe-coproporphyrin III + 2 Hydrogen peroxide <=> Heme + 2 CO2 + 4 H2O (R11522, EC 1.3.98.5). Catalysed by hydrogen peroxide-dependent heme synthase: SAZ_31330.

## Reaction sequence 16
1) ADP <=> dADP. dADP + Thioredoxin disulfide + H2O <=> Thioredoxin + ADP (R02017, EC 1.17.4.1). Catalysed by ribonucleoside-diphosphate reductase alpha chain: SAZ_12465, SAZ_28495; ribonucleoside-diphosphate reductase beta chain: SAZ_28490.
2) dADP <=> dATP. ATP + dADP <=> ADP + dATP (R01137, EC 2.7.4.6). Catalysed by nucleoside-diphosphate kinase: SAZ_16710, SAZ_21590.
3) New starting compound: GDP <=> dGDP. dGDP + Thioredoxin disulfide + H2O <=> GDP + Thioredoxin (R02019, EC 1.17.4.1). Catalysed by ribonucleoside-diphosphate reductase alpha chain: SAZ_12465, SAZ_28495; ribonucleoside-diphosphate reductase beta chain: SAZ_28490.
4) dGDP <=> dGTP. ATP + dGDP <=> ADP + dGTP (R01857, EC 2.7.4.6). Catalysed by nucleoside-diphosphate kinase: SAZ_16710, SAZ_21590.
5) New starting compound: CDP <=> dCDP. dCDP + Thioredoxin disulfide + H2O <=> Thioredoxin + CDP (R02024, EC 1.17.4.1). Catalysed by ribonucleoside-diphosphate reductase alpha chain: SAZ_12465, SAZ_28495; ribonucleoside-diphosphate reductase beta chain: SAZ_28490.
6) dCDP <=> dCTP. ATP + dCDP <=> ADP + dCTP (R02326, EC 2.7.4.6). Catalysed by nucleoside-diphosphate kinase: SAZ_16710, SAZ_21590.
7) New starting compound: UDP <=> dUDP. dUDP + Thioredoxin disulfide + H2O <=> Thioredoxin + UDP (R02018, EC 1.17.4.1). Catalysed by ribonucleoside-diphosphate reductase alpha chain: SAZ_12465, SAZ_28495; ribonucleoside-diphosphate reductase beta chain: SAZ_28490.
8) dUDP <=> dUTP. ATP + dUDP <=> ADP + dUTP (R02331, EC 2.7.4.6). Catalysed by nucleoside-diphosphate kinase: SAZ_16710, SAZ_21590.

## Reaction sequence 17
1) L-Glutamyl-tRNA(Glu) <=> (S)-4-Amino-5-oxopentanoate. Reaction R04109 (SAZ_20955), as in step 2 of reaction sequence 10.
2) (S)-4-Amino-5-oxopentanoate <=> 5-Aminolevulinate. Reaction R02272 (SAZ_06195, SAZ_20840, SAZ_32530), as in step 3 of reaction sequence 10.
3) 5-Aminolevulinate <=> Porphobilinogen. Reaction R00036 (SAZ_20940), as in step 4 of reaction sequence 10.
4) Porphobilinogen <=> Hydroxymethylbilane. Reaction R00084 (SAZ_04975, SAZ_20950), as in step 5 of reaction sequence 10.
5) Hydroxymethylbilane <=> Uroporphyrinogen III. Reaction R03165 (SAZ_18085, SAZ_20945), as in step 6 of reaction sequence 10.
6) Uroporphyrinogen III <=> Precorrin 2. 2 S-Adenosyl-L-methionine + Uroporphyrinogen III <=> 2 S-Adenosyl-L-homocysteine + Precorrin 2 (R03194, EC 2.1.1.107). Catalysed by uroporphyrin-III C-methyltransferase / precorrin-2 dehydrogenase / sirohydrochlorin ferrochelatase: SAZ_10645; uroporphyrinogen III methyltransferase / synthase: SAZ_20945.
7) Precorrin 2 <=> Sirohydrochlorin. Precorrin 2 + NAD+ <=> Sirohydrochlorin + NADH + H+ (R03947, EC 1.3.1.76). Catalysed by uroporphyrin-III C-methyltransferase / precorrin-2 dehydrogenase / sirohydrochlorin ferrochelatase: SAZ_10645.
8) Sirohydrochlorin <=> Siroheme. Siroheme + 2 H+ <=> Fe2+ + Sirohydrochlorin (R02864, EC 4.99.1.4). Catalysed by uroporphyrin-III C-methyltransferase / precorrin-2 dehydrogenase / sirohydrochlorin ferrochelatase: SAZ_10645.

## Reaction sequence 18 (genes listed for only part of it)
1) Acetyl-CoA + Oxaloacetate <=> Citrate. Reaction R00351 (gltA, SAZ_25970, SAZ_05655), as in step 1 of reaction sequence 3.
2) Citrate <=> cis-Aconitate. Reaction R01325 (SAZ_31190), as in step 2 of reaction sequence 3.
3) cis-Aconitate <=> Isocitrate. Reaction R01900 (SAZ_31190), as in step 2 of reaction sequence 3.
4) Isocitrate <=> Glyoxylate. Isocitrate <=> Succinate + Glyoxylate (R00479, EC 4.1.3.1). Catalysed by isocitrate/methylisocitrate lyase: SAZ_05680.
5) Acetyl-CoA + Glyoxylate <=> (S)-Malate. (S)-Malate + CoA <=> Acetyl-CoA + H2O + Glyoxylate (R00472, EC 2.3.3.9). Catalysed by malate synthase: SAZ_05685, SAZ_32195. Alternatively: L-Malyl-CoA <=> Acetyl-CoA + Glyoxylate (R00473, EC 4.1.3.24). Catalysed by malyl-CoA/(S)-citramalyl-CoA lyase: SAZ_21750. Then: L-Malyl-CoA + H2O <=> (S)-Malate + CoA (R10612). No gene is listed for this reaction.
6) (S)-Malate <=> Oxaloacetate. Reaction R00342 (SAZ_26715), as in step 10 of reaction sequence 3.

## Reaction sequence 19
1) D-Fructose 6-phosphate <=> D-Glucosamine 6-phosphate. L-Glutamine + D-Fructose 6-phosphate <=> L-Glutamate + D-Glucosamine 6-phosphate (R00768, EC 2.6.1.16). Catalysed by glutamine---fructose-6-phosphate transaminase (isomerizing): SAZ_17360, SAZ_20090.
2) D-Glucosamine 6-phosphate <=> alpha-D-Glucosamine 1-phosphate. alpha-D-Glucosamine 1-phosphate <=> D-Glucosamine 6-phosphate (R02060, EC 5.4.2.10). Catalysed by phosphoglucosamine mutase: SAZ_20105.
3) alpha-D-Glucosamine 1-phosphate <=> N-Acetyl-alpha-D-glucosamine 1-phosphate. Acetyl-CoA + alpha-D-Glucosamine 1-phosphate <=> CoA + N-Acetyl-alpha-D-glucosamine 1-phosphate (R05332, EC 2.3.1.157). Catalysed by bifunctional UDP-N-acetylglucosamine pyrophosphorylase / glucosamine-1-phosphate N-acetyltransferase: glmU (SAZ_18970).
4) N-Acetyl-alpha-D-glucosamine 1-phosphate <=> UDP-N-acetyl-alpha-D-glucosamine. UTP + N-Acetyl-alpha-D-glucosamine 1-phosphate <=> Diphosphate + UDP-N-acetyl-alpha-D-glucosamine (R00416, EC 2.7.7.23). Catalysed by bifunctional UDP-N-acetylglucosamine pyrophosphorylase / glucosamine-1-phosphate N-acetyltransferase: glmU.
5) UDP-N-acetyl-alpha-D-glucosamine <=> UDP-N-acetyl-3-(1-carboxyvinyl)-D-glucosamine. Phosphoenolpyruvate + UDP-N-acetyl-alpha-D-glucosamine <=> UDP-N-acetyl-3-(1-carboxyvinyl)-D-glucosamine + Orthophosphate (R00660, EC 2.5.1.7). Catalysed by UDP-N-acetylglucosamine 1-carboxyvinyltransferase: SAZ_18040, SAZ_31165.
6) UDP-N-acetyl-3-(1-carboxyvinyl)-D-glucosamine <=> UDP-N-acetylmuramate. UDP-N-acetylmuramate + NAD+ <=> UDP-N-acetyl-3-(1-carboxyvinyl)-D-glucosamine + NADH + H+ (R03191, EC 1.3.1.98). Catalysed by UDP-N-acetylmuramate dehydrogenase: murB (SAZ_20370). Alternatively: UDP-N-acetylmuramate + NADP+ <=> UDP-N-acetyl-3-(1-carboxyvinyl)-D-glucosamine + NADPH + H+ (R03192, EC 1.3.1.98). Catalysed by UDP-N-acetylmuramate dehydrogenase: murB.

## Reaction sequence 20 (genes listed for only part of it)
1) Oxaloacetate + Propanoyl-CoA <=> 2-Methylcitrate. 2-Methylcitrate + CoA <=> Propanoyl-CoA + Oxaloacetate + H2O (R00931, EC 2.3.3.5). Catalysed by 2-methylcitrate synthase: SAZ_05655.
2) 2-Methylcitrate <=> 2-Methyl-trans-aconitate. Reaction R11263. No gene is listed for this step.
3) 2-Methyl-trans-aconitate <=> (Z)-But-2-ene-1,2,3-tricarboxylate. Reaction R11264. No gene is listed for this step.
- Alternative to steps 2-3: 2-Methylcitrate <=> (Z)-But-2-ene-1,2,3-tricarboxylate. 2-Methylcitrate <=> (Z)-But-2-ene-1,2,3-tricarboxylate + H2O (R04424, EC 4.2.1.79). Catalysed by 2-methylcitrate dehydratase: SAZ_05665.
4) (Z)-But-2-ene-1,2,3-tricarboxylate <=> (2S,3R)-3-Hydroxybutane-1,2,3-tricarboxylate. (2S,3R)-3-Hydroxybutane-1,2,3-tricarboxylate <=> (Z)-But-2-ene-1,2,3-tricarboxylate + H2O (R04425, EC 4.2.1.99). Catalysed by aconitate hydratase A / 2-methylisocitrate dehydratase: SAZ_31190.
5) (2S,3R)-3-Hydroxybutane-1,2,3-tricarboxylate <=> Succinate. (2S,3R)-3-Hydroxybutane-1,2,3-tricarboxylate <=> Pyruvate + Succinate (R00409, EC 4.1.3.30). Catalysed by isocitrate/methylisocitrate lyase: SAZ_05680; methylisocitrate lyase: prpB (SAZ_05660).
6) Succinate <=> Fumarate. Reaction R02164 (sdhA, SAZ_26920, SAZ_27850, SAZ_13960, SAZ_26915, SAZ_27845, SAZ_13950, SAZ_26930, SAZ_26925), as in step 8 of reaction sequence 3.
7) Fumarate <=> (S)-Malate. Reaction R01082 (SAZ_27725, SAZ_27710), as in step 9 of reaction sequence 3.
8) (S)-Malate <=> Oxaloacetate. Reaction R00342 (SAZ_26715), as in step 10 of reaction sequence 3.

The pathway described above: Metabolic pathways - Streptomyces noursei ZPM
KEGG pathway sall01100
